SRR9220197.asm1 (Gibbons-Lab/2021_microbiome_course_data): Alternate Carbon and Nitrogen source, Amines and Polyamines Metabolism
Organism: an organism or community that the file does not name
12 reactions and 2 genes.
The model file names no subsystems; reactions are grouped by the subsystem or pathway that their identifiers have in BiGG, VMH, KEGG or MetaCyc, so a group may be only a fragment of its pathway.

1. Betaine-aldehyde dehydrogenase (BETALDHy), EC 1.2.1.8
   Betaine aldehyde + H2O + NADP+ → Glycine betaine + 2 H+ + NADPH  (cytosol)

2. Glycine betaine demethylase (GBDM)
   Glycine betaine + H2O + O2 → N,N-Dimethylglycine + Formaldehyde + Hydrogen peroxide  (cytosol)
   Genes: k141_60_86

3. Dimethylglycine dehydrogenase (DMGDH2)
   N,N-Dimethylglycine + H2O + NAD+ ⇌ Formaldehyde + H+ + NADH + Sarcosine  (cytosol)

4. Sarcosine oxidase  tetrahydrofolate dependent (SARCOX2)
   O2 + Sarcosine + 5,6,7,8-Tetrahydrofolate → Glycine + Hydrogen peroxide + 5,10-Methylenetetrahydrofolate  (cytosol)

5. Creatinase (CREAT)
   Creatine cytosol + H2O → Sarcosine + Urea  (cytosol)

6. Carnitine 3 dehydrogenase (CRNDH)
   L-Carnitine + NAD+ → 3 dehydrocarnitine + H+ + NADH  (cytosol)

7. 3 oxoacid CoA transferase  Succinyl CoA dehydrocarnitine (OCOAT4)
   3 dehydrocarnitine + Succinyl-CoA → 3 dehydrocarnitine coenzyme A + Succinate  (cytosol)

8. Glycine betaine CoA C acetyltransferase (GLYBACT1r)
   CoA + 3 dehydrocarnitine coenzyme A ⇌ Acetyl-CoA + Glycine betaine coenzyme A  (cytosol)

9. Glycine betaine CoA thioesterase (GLYBCOAT)
   Glycine betaine coenzyme A + H2O → CoA + Glycine betaine + H+  (cytosol)

10. Creatinine iminohydrolase (CRTNIH)
   Creatinine + H2O + H+ → N Methylhydantoin + Ammonium  (cytosol)
   Genes: k141_21_450

11. N methylhydantoinase  ATP hydrolysing (NMTHDA)
   ATP + 2 H2O + N Methylhydantoin → N Carbamoylsarcosine + ADP + 2 H+ + Phosphate  (cytosol)

12. N carbamoylsarcosine amidohydrolase (CARBSARAH)
   N Carbamoylsarcosine + H2O + 2 H+ → CO2 + Ammonium + Sarcosine  (cytosol)

Genes: k141_21_450, k141_60_86